Sphingolipid metabolism in Escherichia coli O139:H28 (strain E24377A / ETEC)
Subsystem of Path2Models BMID000000141502, a genome-scale metabolic model of Escherichia coli O139:H28 (strain E24377A / ETEC). It holds 3 reactions and 3 genes.
The model assigns no subsystems; reactions are grouped by the KEGG pathway of their KEGG reaction, so a group may be only a fragment of its pathway. Arrows are two-way because the pipeline did not curate directions.

1. Digalactosylceramide galactohydrolase (MNXR54757_i), EC 3.2.1.22
   H2O + lactosyl-N-acylsphingosine <-> D-galactosyl-N-acylsphingosine + D-galactopyranose  (intracellular)
   Genes: EcE24377A_3380 or EcE24377A_4673

2. R06099 (MNXR59478_i), EC 3.2.1.23
   H2O + lactosyl-N-acylsphingosine <-> beta-D-glucosyl-(1<->1)-ceramide + D-galactopyranose  (intracellular)
   Genes: EcE24377A_0368

3. UDP-galactose:beta-D-glucosyl-(1<->1)-ceramide beta-1,4-galactosyltransferase (MNXR57570_i), EC 2.4.1.274, 2.4.1.275
   H(+) + UDP + lactosyl-N-acylsphingosine <-> beta-D-glucosyl-(1<->1)-ceramide + UDP-alpha-D-galactose  (intracellular)
   Genes: EcE24377A_0368

Genes: EcE24377A_3380, EcE24377A_4673, EcE24377A_0368